Cardiolipin Biosynthesis CL(14:0/15:1(9Z)/15:1(9Z)/18:1(9Z)) (PW008894)

Organism: Saccharomyces cerevisiae S288C
Source: YMDB

Proteins
Probable 1-acyl-sn-glycerol-3-phosphate acyltransferase (SLC1, YDL052C, P33333); Glycerol-3-phosphate O-acyltransferase 1 (GPT1, YBL011W, P32784); Glycerol-3-phosphate O-acyltransferase 2 (GPT2, YKR067W, P36148); Lysophospholipid acyltransferase (ALE1, YOR175C, Q08548); CDP-diacylglycerol--glycerol-3-phosphate 3-phosphatidyltransferase (PGS1, YCL004W, P25578); Phosphatidate cytidylyltransferase (CDS1, YBR029C, P38221); Cardiolipin synthase (CRD1, YDL142C, Q07560); Lipase 5 (TGL5, YOR081C, Q12043); Lipase 4 (TGL4, YKR089C, P36165); Phosphatidylglycerophosphatase GEP4, mitochondrial (GEP4, YHR100C, P38812); Taz1p (N1NWI7); Cld1p (N1P9W4); Mitochondrial distribution and morphology protein 35 (MDM35, YKL053C-A, O60200); Mitochondrial distribution and morphology protein 10 (MDM10, YAL010C, P18409); Maintenance of mitochondrial morphology protein 1 (MMM1, YLL006W, P41800); Mitochondrial distribution and morphology protein 34 (MDM34, YGL219C, P53083); Phosphatidate cytidylyltransferase, mitochondrial (TAM41, YGR046W, P53230); Protein UPS1, mitochondrial (UPS1, YLR193C, Q05776); Lysophosphatidic acid:oleoyl-CoA acyltransferase 1 (LOA1, YPR139C, Q06508); Mitochondrial distribution and morphology protein 12 (MDM12, YOL009C, Q92328)

Metabolites
Coenzyme A; Glycerol 3-phosphate; Pyrophosphate; LPA(16:0/0:0); Cytidine triphosphate; Palmityl-CoA; Dihydroxyacetone phosphate; Cytidine monophosphate; NADPH; NADP; hexadec-2-enoyl-CoA; palmitoyl-CoA; hydron; water; phosphate; PA(16:0/16:1(9Z)); CL(14:0/15:1(9Z)/15:1(9Z)/18:1(9Z)); 1-MLCL(0:0/14:0/15:1(9Z)/15:1(9Z)); 2-MLCL(14:0/15:1(9Z)/15:1(9Z)/0:0); CDP-DG(14:0/15:1(9Z)); CDP-DG(15:1(9Z)/18:1(9Z)); PA(14:0/15:1(9Z)); PGP(16:0/16:0); PG(16:0/16:0); Glycerone phosphate

Reactions of these enzymes among the pathway's metabolites
1. PA(14:0/15:1(9Z)) + Hydrogen Ion + Cytidine triphosphate => Pyrophosphate + CDP-DG(14:0/15:1(9Z)); enzyme: Phosphatidate cytidylyltransferase (CDS1), Phosphatidate cytidylyltransferase, mitochondrial (TAM41)
2. CDP-DG(14:0/15:1(9Z)) + Glycerol 3-phosphate => PGP(16:0/16:0) + Hydrogen Ion + Cytidine monophosphate; enzyme: CDP-diacylglycerol--glycerol-3-phosphate 3-phosphatidyltransferase (PGS1)
3. PGP(16:0/16:0) + water => phosphate + PG(16:0/16:0); enzyme: Phosphatidylglycerophosphatase GEP4, mitochondrial (GEP4)
4. PG(16:0/16:0) + CDP-DG(15:1(9Z)/18:1(9Z)) => Cytidine monophosphate + Hydrogen Ion + CL(14:0/15:1(9Z)/15:1(9Z)/18:1(9Z)); enzyme: Cardiolipin synthase (CRD1)
5. CL(14:0/15:1(9Z)/15:1(9Z)/18:1(9Z)) => 1-MLCL(0:0/14:0/15:1(9Z)/15:1(9Z)); enzyme: Cld1p (N1P9W4)
6. 2-MLCL(14:0/15:1(9Z)/15:1(9Z)/0:0) => CL(14:0/15:1(9Z)/15:1(9Z)/18:1(9Z)); enzyme: Taz1p (N1NWI7)